Cysteine and methionine metabolism in an organism or community that the file does not name
Subsystem of bin7.fa_assembly.RAST.mdl (vicru93/Community-scale-metabolic-modelling-in-AD), a genome-scale metabolic model of an organism or community that the file does not name. It holds 17 reactions and 24 genes.
The model file names no subsystems; reactions are grouped by the subsystem or pathway that their identifiers have in BiGG, VMH, KEGG or MetaCyc, so a group may be only a fragment of its pathway.

reaction | equation | compartment | EC | gene rule | PMID
acetyl-CoA:L-serine O-acetyltransferase | Acetyl-CoA + L-Serine → CoA + O-Acetyl-L-serine | cytosol | 2.3.1.30 | bin7.fa_assembly.RAST.CDS.1794_mRNA and bin7.fa_assembly.RAST.CDS.1794 | -
O3-acetyl-L-serine:hydrogen-sulfide 2-amino-2-carboxyethyltransferase | H2S + O-Acetyl-L-serine → Acetate + L-Cysteine | cytosol | 2.5.1.65, 2.5.1.47 | bin7.fa_assembly.RAST.CDS.301 and bin7.fa_assembly.RAST.CDS.301_mRNA | -
L-Cysteine:2-oxoglutarate aminotransferase | 2-Oxoglutarate + L-Cysteine ⇌ L-Glutamate + Mercaptopyruvate | cytosol | 2.6.1.1, 2.6.1.3 | bin7.fa_assembly.RAST.CDS.1872 and bin7.fa_assembly.RAST.CDS.250_mRNA and bin7.fa_assembly.RAST.CDS.250 and bin7.fa_assembly.RAST.CDS.1315 | -
L-Cysteate:2-oxoglutarate aminotransferase | 2-Oxoglutarate + L-Cysteate ⇌ L-Glutamate + 3-Sulfopyruvate | cytosol | 2.6.1.1 | bin7.fa_assembly.RAST.CDS.1872 and bin7.fa_assembly.RAST.CDS.250_mRNA and bin7.fa_assembly.RAST.CDS.250 and bin7.fa_assembly.RAST.CDS.1315 | -
O-Succinyl-L-homoserine succinate-lyase (adding cysteine) | L-Cysteine + O-Succinyl-L-homoserine → Succinate + H+ + (2R)-2-azaniumyl-4-{[(2R)-2-azaniumyl-2-carboxylatoethyl]sulfanyl}butanoate | cytosol | 2.5.1.48, 4.2.99.9 | bin7.fa_assembly.RAST.CDS.1392 | -
O-acetyl-L-homoserine acetate-lyase (L-homocysteine forming) | H2S2O3 + O-Acetyl-L-homoserine + trdrd → Acetate + H+ + Sulfite + Homocysteine + trdox | cytosol | - | bin7.fa_assembly.RAST.CDS.1392 | -
5-Methyltetrahydrofolate:L-homocysteine S-methyltransferase | Homocysteine + 5-Methyltetrahydrofolate ⇌ L-Methionine + Tetrahydrofolate | cytosol | 2.1.1.13 | bin7.fa_assembly.RAST.CDS.789_mRNA and bin7.fa_assembly.RAST.CDS.789 | -
ATP:L-methionine S-adenosyltransferase | H2O + ATP + L-Methionine → Phosphate + PPi + S-Adenosyl-L-methionine + H+ | cytosol | 2.5.1.6 | bin7.fa_assembly.RAST.CDS.361_mRNA and bin7.fa_assembly.RAST.CDS.361 | -
S-adenosyl-L-methionine carboxy-lyase [(5-deoxy-5-adenosyl)(3-aminopropyl)methylsulfonium-forming] | S-Adenosyl-L-methionine + H+ → CO2 + S-Adenosylmethioninamine | cytosol | 4.1.1.50 | bin7.fa_assembly.RAST.CDS.1036 | -
S-Adenosylmethioninamine:putrescine 3-aminopropyltransferase | Putrescine + S-Adenosylmethioninamine → H+ + 5-Methylthioadenosine + Spermidine | cytosol | 2.5.1.16 | bin7.fa_assembly.RAST.CDS.1903 and bin7.fa_assembly.RAST.CDS.1903_mRNA | -
S-methyl-5'-thioadenosine:phosphate S-methyl-5-thio-alpha-D-ribosyl-transferase | Phosphate + 5-Methylthioadenosine ⇌ Adenine + methylthioribose-1-phosphate | cytosol | 2.4.2.28 | bin7.fa_assembly.RAST.CDS.239 and bin7.fa_assembly.RAST.CDS.239_mRNA | -
5-Methylthio-5-deoxy-D-ribose-1-phosphate ketol-isomerase | methylthioribose-1-phosphate ⇌ methylthioribulose-1-phosphate | cytosol | 5.3.1.23 | bin7.fa_assembly.RAST.CDS.238_mRNA and bin7.fa_assembly.RAST.CDS.238 | -
S-adenosyl-L-methionine methylthioadenosine-lyase (1-aminocyclopropane-1-carboxylate-forming) | H+ + 5-Methylthioadenosine + 1-Aminocyclopropane-1-carboxylate → S-Adenosyl-L-methionine | cytosol | 4.4.1.14 | - | -
O-acetyl-L-homoserine:hydrogen sulfide S-(3-amino-3-carboxypropyl)transferase | H2S + O-Acetyl-L-homoserine → Acetate + Homocysteine | cytosol | 4.2.99.10, 2.5.1.49 | bin7.fa_assembly.RAST.CDS.1392 | -
S-Adenosyl-L-homocysteine hydrolase | H2O + S-Adenosyl-homocysteine → Homocysteine + Adenosine | cytosol | 3.3.1.1 | bin7.fa_assembly.RAST.CDS.1883_mRNA and bin7.fa_assembly.RAST.CDS.1883 | -
Succinyl-CoA:L-homoserine O-succinyltransferase | Succinyl-CoA + L-Homoserine → CoA + O-Succinyl-L-homoserine | cytosol | 2.3.1.46 | bin7.fa_assembly.RAST.CDS.1163 and bin7.fa_assembly.RAST.CDS.1163_mRNA | -
O4-succinyl-L-homoserine:hydrogen sulfide S-(3-amino-3-carboxypropyl)transferase | H2S + O-Succinyl-L-homoserine → Succinate + Homocysteine | cytosol | 2.5.1.-, 2.5.1.48 | bin7.fa_assembly.RAST.CDS.1392 | -